One subsystem of AGORA 1.03 Clostridium ramosum VPI 0427, DSM 1402, a genome-scale metabolic model of Clostridium ramosum VPI 0427, DSM 1402: 166 reactions and 21 genes (part 2 of 2).

88. anteisoheptadecanoyl-1-acylglycerol-3-phosphate O-acyltransferase
   1-anteisoheptadecanoyl-sn-glycerol 3-phosphate (14-methyl-hexadecanoyl, anteiso-C17) + fa12coa,Anteiso-C17:0 CoA Anteisoheptadecanoyl-CoA => CoA + 1,2-dianteisoheptadecanoyl-sn-glycerol 3-phosphate (14-methyl-hexadecanoyl, anteiso-C17)  (cytosol)
   Genes: 445974.6.peg.2085

89. anteisoheptadecanoyl-phosphatidate cytidylyltransferase
   CTP + H+ + 1,2-dianteisoheptadecanoyl-sn-glycerol 3-phosphate (14-methyl-hexadecanoyl, anteiso-C17) => CDP-1,2-dianteisoheptadecanoylglycerol (14-methyl-hexadecanoyl, anteiso-C17) + Diphosphate  (cytosol)
   Genes: 445974.6.peg.2342

90. anteisoheptadecanoyl-CDPdiacylglycerolsn-glycerol-3-phosphate 3-phosphatidyltransferase
   CDP-1,2-dianteisoheptadecanoylglycerol (14-methyl-hexadecanoyl, anteiso-C17) + Glycerol 3-phosphate => CMP + H+ + Phosphatidylglycerophosphate (14-methyl-hexadecanoyl, anteiso-C17)  (cytosol)
   Genes: 445974.6.peg.178 or 445974.6.peg.28

91. anteisoheptadecanoyl-Phosphatidylglycerophosphate phosphohydrolase
   H2O + Phosphatidylglycerophosphate (14-methyl-hexadecanoyl, anteiso-C17) => Phosphatidylglycerol (14-methyl-hexadecanoyl, anteiso-C17) + phosphate  (cytosol)
   Genes: 445974.6.peg.2981 or 445974.6.peg.567

92. anteisoheptadecanoyl-CDPdiacylglycerol-serine O-phosphatidyltransferase
   CDP-1,2-dianteisoheptadecanoylglycerol (14-methyl-hexadecanoyl, anteiso-C17) + L-serine => CMP + H+ + Phosphatidylserine (14-methyl-hexadecanoyl, anteiso-C17)  (cytosol)
   Genes: 445974.6.peg.378

93. anteisoheptadecanoyl-phosphatidylserine decarboxylase
   H+ + Phosphatidylserine (14-methyl-hexadecanoyl, anteiso-C17) => CO2 + Phosphatidylethanolamine (14-methyl-hexadecanoyl, anteiso-C17)  (cytosol)
   Genes: 445974.6.peg.377

94. isotetradecanoyl-glycerol-3-phosphate O-acyltransferase
   Glycerol 3-phosphate + H+ + fa1coa,Iso-C14:0 CoA Isotetradecanoyl-CoA => 1-isotetradecanoyl-sn-glycerol 3-phosphate (12-methyl-tridecanoyl, iso-C14) + CoA  (cytosol)
   Genes: 445974.6.peg.1367 and 445974.6.peg.2428

95. isotetradecanoyl-1-acylglycerol-3-phosphate O-acyltransferase
   1-isotetradecanoyl-sn-glycerol 3-phosphate (12-methyl-tridecanoyl, iso-C14) + fa1coa,Iso-C14:0 CoA Isotetradecanoyl-CoA => CoA + H+ + 1,2-diisotetradecanoyl-sn-glycerol 3-phosphate (12-methyl-tridecanoyl, iso-C14)  (cytosol)
   Genes: 445974.6.peg.2085

96. isotetradecanoyl-phosphatidate cytidylyltransferase
   CTP + H+ + 1,2-diisotetradecanoyl-sn-glycerol 3-phosphate (12-methyl-tridecanoyl, iso-C14) => CDP-1,2-diisotetradecanoylglycerol (12-methyl-tridecanoyl, iso-C14) + Diphosphate  (cytosol)
   Genes: 445974.6.peg.2342

97. isotetradecanoyl-CDPdiacylglycerolsn-glycerol-3-phosphate 3-phosphatidyltransferase
   CDP-1,2-diisotetradecanoylglycerol (12-methyl-tridecanoyl, iso-C14) + Glycerol 3-phosphate => CMP + H+ + Phosphatidylglycerophosphate (12-methyltridecanoyl, iso-C14)  (cytosol)
   Genes: 445974.6.peg.178 or 445974.6.peg.28

98. isotetradecanoyl-Phosphatidylglycerophosphate phosphohydrolase
   H2O + Phosphatidylglycerophosphate (12-methyltridecanoyl, iso-C14) => Phosphatidylglycerol (12-methyltridecanoyl, iso-C14) + phosphate  (cytosol)
   Genes: 445974.6.peg.2981 or 445974.6.peg.567

99. isotetradecanoyl-CDPdiacylglycerol-serine O-phosphatidyltransferase
   CDP-1,2-diisotetradecanoylglycerol (12-methyl-tridecanoyl, iso-C14) + L-serine => CMP + H+ + Phosphatidylserine (12-methyl-tridecanoyl, iso-C14)  (cytosol)
   Genes: 445974.6.peg.378

100. isotetradecanoyl-phosphatidylserine decarboxylase
   H+ + Phosphatidylserine (12-methyl-tridecanoyl, iso-C14) => CO2 + Phosphatidylethanolamine (12-methyl-tridecanoyl, iso-C14)  (cytosol)
   Genes: 445974.6.peg.377

101. isopentadecanoyl-glycerol-3-phosphate O-acyltransferase
   Glycerol 3-phosphate + H+ + fa3coa,Iso-C15:0 CoA Isopentadecanoyl-CoA => 1-isopentadecanoyl-sn-glycerol 3-phosphate (13-methyl-tetradecanoyl, iso-C15) + CoA  (cytosol)
   Genes: 445974.6.peg.1367 and 445974.6.peg.2428

102. isopentadecanoyl-1-acylglycerol-3-phosphate O-acyltransferase
   1-isopentadecanoyl-sn-glycerol 3-phosphate (13-methyl-tetradecanoyl, iso-C15) + fa3coa,Iso-C15:0 CoA Isopentadecanoyl-CoA => CoA + H+ + 1,2-diisopentadecanoyl-sn-glycerol 3-phosphate (13-methyl-tetradecanoyl, iso-C15)  (cytosol)
   Genes: 445974.6.peg.2085

103. isopentadecanoyl-phosphatidate cytidylyltransferase
   CTP + H+ + 1,2-diisopentadecanoyl-sn-glycerol 3-phosphate (13-methyl-tetradecanoyl, iso-C15) => CDP-1,2-diisopentadecanoylglycerol (13-methyl-tetradecanoyl, iso-C15) + Diphosphate  (cytosol)
   Genes: 445974.6.peg.2342

104. isopentadecanoyl-CDPdiacylglycerolsn-glycerol-3-phosphate 3-phosphatidyltransferase
   CDP-1,2-diisopentadecanoylglycerol (13-methyl-tetradecanoyl, iso-C15) + Glycerol 3-phosphate => CMP + H+ + Phosphatidylglycerophosphate (13-methyltetradecanoyl, iso-C15)  (cytosol)
   Genes: 445974.6.peg.178 or 445974.6.peg.28

105. isopentadecanoyl-Phosphatidylglycerophosphate phosphohydrolase
   H2O + Phosphatidylglycerophosphate (13-methyltetradecanoyl, iso-C15) => Phosphatidylglycerol (13-methyltetradecanoyl, iso-C15) + phosphate  (cytosol)
   Genes: 445974.6.peg.2981 or 445974.6.peg.567

106. isopentadecanoyl-CDPdiacylglycerol-serine O-phosphatidyltransferase
   CDP-1,2-diisopentadecanoylglycerol (13-methyl-tetradecanoyl, iso-C15) + L-serine => CMP + H+ + Phosphatidylserine (13-methyl-tetradecanoyl, iso-C15)  (cytosol)
   Genes: 445974.6.peg.378

107. isopentadecanoyl-phosphatidylserine decarboxylase
   H+ + Phosphatidylserine (13-methyl-tetradecanoyl, iso-C15) => CO2 + Phosphatidylethanolamine (13-methyl-tetradecanoyl, iso-C15)  (cytosol)
   Genes: 445974.6.peg.377

108. isohexadecanoyl-glycerol-3-phosphate O-acyltransferase
   Glycerol 3-phosphate + H+ + fa6coa,Iso-C16:0 CoA Isohexadecanoyl-CoA => 1-isohexadecanoyl-sn-glycerol 3-phosphate (14-methyl-pentadecanoyl, iso-C16) + CoA  (cytosol)
   Genes: 445974.6.peg.1367 and 445974.6.peg.2428

109. isohexadecanoyl-1-acylglycerol-3-phosphate O-acyltransferase
   1-isohexadecanoyl-sn-glycerol 3-phosphate (14-methyl-pentadecanoyl, iso-C16) + fa6coa,Iso-C16:0 CoA Isohexadecanoyl-CoA => CoA + H+ + 1,2-diisohexadecanoyl-sn-glycerol 3-phosphate (14-methyl-pentadecanoyl, iso-C16)  (cytosol)
   Genes: 445974.6.peg.2085

110. isohexadecanoyl-phosphatidate cytidylyltransferase
   CTP + H+ + 1,2-diisohexadecanoyl-sn-glycerol 3-phosphate (14-methyl-pentadecanoyl, iso-C16) => CDP-1,2-diisohexadecanoylglycerol (14-methyl-pentadecanoyl, iso-C16) + Diphosphate  (cytosol)
   Genes: 445974.6.peg.2342

111. isohexadecanoyl-CDPdiacylglycerolsn-glycerol-3-phosphate 3-phosphatidyltransferase
   CDP-1,2-diisohexadecanoylglycerol (14-methyl-pentadecanoyl, iso-C16) + Glycerol 3-phosphate => CMP + H+ + Phosphatidylglycerophosphate (14-methylpentadecanoyl, iso-C16)  (cytosol)
   Genes: 445974.6.peg.178 or 445974.6.peg.28

112. isohexadecanoyl-Phosphatidylglycerophosphate phosphohydrolase
   H2O + Phosphatidylglycerophosphate (14-methylpentadecanoyl, iso-C16) => Phosphatidylglycerol (14-methylpentadecanoyl, iso-C16) + phosphate  (cytosol)
   Genes: 445974.6.peg.2981 or 445974.6.peg.567

113. isohexadecanoyl-CDPdiacylglycerol-serine O-phosphatidyltransferase
   CDP-1,2-diisohexadecanoylglycerol (14-methyl-pentadecanoyl, iso-C16) + L-serine => CMP + H+ + Phosphatidylserine (14-methyl-pentadecanoyl, iso-C16)  (cytosol)
   Genes: 445974.6.peg.378

114. isohexadecanoyl-phosphatidylserine decarboxylase
   H+ + Phosphatidylserine (14-methyl-pentadecanoyl, iso-C16) => CO2 + Phosphatidylethanolamine (14-methyl-pentadecanoyl, iso-C16)  (cytosol)
   Genes: 445974.6.peg.377

115. isoheptadecanoyl-glycerol-3-phosphate O-acyltransferase
   Glycerol 3-phosphate + fa11coa, Iso-C17:0 CoA Isoheptadecanoyl-CoA => 1-isoheptadecanoyl-sn-glycerol 3-phosphate (15-methyl-hexadecanoyl, iso-C17) + CoA  (cytosol)
   Genes: 445974.6.peg.1367 and 445974.6.peg.2428

116. isoheptadecanoyl-1-acylglycerol-3-phosphate O-acyltransferase
   1-isoheptadecanoyl-sn-glycerol 3-phosphate (15-methyl-hexadecanoyl, iso-C17) + fa11coa, Iso-C17:0 CoA Isoheptadecanoyl-CoA => CoA + 1,2-diisoheptadecanoyl-sn-glycerol 3-phosphate (15-methyl-hexadecanoyl, iso-C17)  (cytosol)
   Genes: 445974.6.peg.2085

117. isoheptadecanoyl-phosphatidate cytidylyltransferase
   CTP + H+ + 1,2-diisoheptadecanoyl-sn-glycerol 3-phosphate (15-methyl-hexadecanoyl, iso-C17) => CDP-1,2-diisoheptadecanoylglycerol (15-methyl-hexadecanoyl, iso-C17) + Diphosphate  (cytosol)
   Genes: 445974.6.peg.2342

118. isoheptadecanoyl-CDPdiacylglycerolsn-glycerol-3-phosphate 3-phosphatidyltransferase
   CDP-1,2-diisoheptadecanoylglycerol (15-methyl-hexadecanoyl, iso-C17) + Glycerol 3-phosphate => CMP + H+ + Phosphatidylglycerophosphate (15-methyl-hexadecanoyl, iso-C17)  (cytosol)
   Genes: 445974.6.peg.178 or 445974.6.peg.28

119. isoheptadecanoyl-Phosphatidylglycerophosphate phosphohydrolase
   H2O + Phosphatidylglycerophosphate (15-methyl-hexadecanoyl, iso-C17) => Phosphatidylglycerol (15-methyl-hexadecanoyl, iso-C17) + phosphate  (cytosol)
   Genes: 445974.6.peg.2981 or 445974.6.peg.567

120. isoheptadecanoyl-CDPdiacylglycerol-serine O-phosphatidyltransferase
   CDP-1,2-diisoheptadecanoylglycerol (15-methyl-hexadecanoyl, iso-C17) + L-serine => CMP + H+ + Phosphatidylserine (15-methyl-hexadecanoyl, iso-C17)  (cytosol)
   Genes: 445974.6.peg.378

121. isoheptadecanoyl-phosphatidylserine decarboxylase
   H+ + Phosphatidylserine (15-methyl-hexadecanoyl, iso-C17) => CO2 + Phosphatidylethanolamine (15-methyl-hexadecanoyl, iso-C17)  (cytosol)
   Genes: 445974.6.peg.377

122. glycerol-3-phosphate cytidylyltransferase, EC 2.7.7.39
   CTP + Glycerol 3-phosphate + H+ => CDPglycerol + Diphosphate  (cytosol)
   Genes: 445974.6.peg.2201

123. Glycerol-3-Phosphate Dehydrogenase (NAD), EC 1.1.1.8, 1.1.1.94
   Glycerol 3-phosphate + NAD+ <=> Dihydroxyacetone phosphate + H+ + NADH  (cytosol)
   Genes: 445974.6.peg.110

124. Alkaline Phosphatase, EC 3.1.3, 3.1.3.1, 3.1.3.2
   Dihydroxyacetone phosphate + H2O => glycerone + phosphate  (cytosol)
   Genes: 445974.6.peg.679

125. glycerol-3-phosphate dehydrogenase (NADP), EC 1.1.1.94
   Glycerol 3-phosphate + NADP+ <=> Dihydroxyacetone phosphate + H+ + NADPH  (cytosol)
   Genes: 445974.6.peg.110

126. Phosphatidylserine syntase (n-C14:0)
   CDP-1,2-ditetradecanoylglycerol + L-serine => CMP + H+ + phosphatidylserine (ditetradecanoyl, n-C14:0)  (cytosol)
   Genes: 445974.6.peg.378

127. Phosphatidylserine decarboxylase (n-C14:0)
   H+ + phosphatidylserine (ditetradecanoyl, n-C14:0) => CO2 + phosphatidylethanolamine (ditetradecanoyl, n-C14:0)  (cytosol)
   Genes: 445974.6.peg.377

128. apolipoprotein N acyl transferase
   Acetyl-CoA + H2O + 2,3,4,5-Tetrahydrodipicolinate <=> N Acetyl L 2 amino 6 oxopimelate + CoA  (cytosol)
   Genes: 445974.6.peg.1095

129. Glycerophosphodiester Phosphodiesterase (Glycerophosphocholine), EC 3.1.4.2, 3.1.4.46
   sn-Glycero-3-phosphocholine + H2O => Choline + Glycerol 3-phosphate + H+  (cytosol)
   Genes: 445974.6.peg.1506 or 445974.6.peg.2955

130. Lysophospholipase L1 (2-acylglycerophosphoethanolamine, n-C12:0)
   1-Acyl-sn-glycero-3-phosphoethanolamine (n-C12:0) + H2O => laurate + sn-Glycero-3-phosphoethanolamine + H+  (cytosol)
   Genes: 445974.6.peg.1117 or 445974.6.peg.180

131. Glycerophosphodiester phosphodiesterase (Glycerophosphoethanolamine), EC 3.1.4.2, 3.1.4.46
   sn-Glycero-3-phosphoethanolamine + H2O => Ethanolamine + Glycerol 3-phosphate + H+  (cytosol)
   Genes: 445974.6.peg.1506 or 445974.6.peg.2955

132. Lysophospholipase L1 (2-acylglycerophosphoethanolamine, n-C14:0)
   1-Acyl-sn-glycero-3-phosphoethanolamine (n-C14:0) + H2O => sn-Glycero-3-phosphoethanolamine + H+ + tetradecanoate (n-C14:0)  (cytosol)
   Genes: 445974.6.peg.1117 or 445974.6.peg.180

133. Lysophospholipase L1 (2-acylglycerophosphoethanolamine, n-C14:1)
   1-Acyl-sn-glycero-3-phosphoethanolamine (n-C14:1) + H2O => sn-Glycero-3-phosphoethanolamine + H+ + tetradecenoate (n-C14:1)  (cytosol)
   Genes: 445974.6.peg.1117 or 445974.6.peg.180

134. Lysophospholipase L1 (2-acylglycerophosphoethanolamine, n-C16:0)
   1-Acyl-sn-glycero-3-phosphoethanolamine (n-C16:0) + H2O => sn-Glycero-3-phosphoethanolamine + H+ + Hexadecanoate (n-C16:0)  (cytosol)
   Genes: 445974.6.peg.1117 or 445974.6.peg.180

135. Lysophospholipase L1 (2-acylglycerophosphoethanolamine, n-C16:1)
   1-Acyl-sn-glycero-3-phosphoethanolamine (n-C16:1) + H2O => sn-Glycero-3-phosphoethanolamine + H+ + Hexadecenoate (n-C16:1)  (cytosol)
   Genes: 445974.6.peg.1117 or 445974.6.peg.180

136. Lysophospholipase L1 (2-acylglycerophosphoethanolamine, n-C18:0)
   1-Acyl-sn-glycero-3-phosphoethanolamine (n-C18:0) + H2O => sn-Glycero-3-phosphoethanolamine + H+ + octadecanoate (n-C18:0)  (cytosol)
   Genes: 445974.6.peg.1117 or 445974.6.peg.180

137. Lysophospholipase L1 (2-acylglycerophosphoethanolamine, n-C18:1)
   1-Acyl-sn-glycero-3-phosphoethanolamine (n-C18:1) + H2O => sn-Glycero-3-phosphoethanolamine + H+ + octadecenoate (n-C18:1)  (cytosol)
   Genes: 445974.6.peg.1117 or 445974.6.peg.180

138. Lysophospholipase L1 (2-acylglycerophosphoglycerol, n-C12:0)
   1-Acyl-sn-glycero-3-phosphoglycerol (n-C12:0) + H2O => laurate + Glycerophosphoglycerol + H+  (cytosol)
   Genes: 445974.6.peg.1117 or 445974.6.peg.180

139. Glycerophosphodiester phosphodiesterase (Glycerophosphoglycerol), EC 3.1.4.46
   Glycerophosphoglycerol + H2O => Glycerol 3-phosphate + Glycerol + H+  (cytosol)
   Genes: 445974.6.peg.1506 or 445974.6.peg.2955

140. Lysophospholipase L1 (2-acylglycerophosphoglycerol, n-C14:0)
   1-Acyl-sn-glycero-3-phosphoglycerol (n-C14:0) + H2O => Glycerophosphoglycerol + H+ + tetradecanoate (n-C14:0)  (cytosol)
   Genes: 445974.6.peg.1117 or 445974.6.peg.180

141. Lysophospholipase L1 (2-acylglycerophosphoglycerol, n-C14:1)
   1-Acyl-sn-glycero-3-phosphoglycerol (n-C14:1) + H2O => Glycerophosphoglycerol + H+ + tetradecenoate (n-C14:1)  (cytosol)
   Genes: 445974.6.peg.1117 or 445974.6.peg.180

142. Lysophospholipase L1 (2-acylglycerophosphoglycerol, n-C16:0)
   1-Acyl-sn-glycero-3-phosphoglycerol (n-C16:0) + H2O => Glycerophosphoglycerol + H+ + Hexadecanoate (n-C16:0)  (cytosol)
   Genes: 445974.6.peg.1117 or 445974.6.peg.180

143. Lysophospholipase L1 (2-acylglycerophosphoglycerol, n-C16:1)
   1-Acyl-sn-glycero-3-phosphoglycerol (n-C16:1) + H2O => Glycerophosphoglycerol + H+ + Hexadecenoate (n-C16:1)  (cytosol)
   Genes: 445974.6.peg.1117 or 445974.6.peg.180

144. Lysophospholipase L1 (2-acylglycerophosphoglycerol, n-C18:0)
   1-Acyl-sn-glycero-3-phosphoglycerol (n-C18:0) + H2O => Glycerophosphoglycerol + H+ + octadecanoate (n-C18:0)  (cytosol)
   Genes: 445974.6.peg.1117 or 445974.6.peg.180

145. Lysophospholipase L1 (2-acylglycerophosphoglycerol, n-C18:1)
   1-Acyl-sn-glycero-3-phosphoglycerol (n-C18:1) + H2O => Glycerophosphoglycerol + H+ + octadecenoate (n-C18:1)  (cytosol)
   Genes: 445974.6.peg.1117 or 445974.6.peg.180

146. Lysophospholipase L2 (2-acylglycerophosphotidate, n-C12:0), EC 3.1.1.5
   2-dodecanoyl-sn-glycerol 3-phosphate + H2O => laurate + Glycerol 3-phosphate + 2 H+  (cytosol)
   Genes: 445974.6.peg.1117 or 445974.6.peg.180

147. Lysophospholipase L2 (2-acylglycerophosphotidate, n-C14:0), EC 3.1.1.5
   2-tetradecanoyl-sn-glycerol 3-phosphate + H2O => Glycerol 3-phosphate + 2 H+ + tetradecanoate (n-C14:0)  (cytosol)
   Genes: 445974.6.peg.1117 or 445974.6.peg.180

148. Lysophospholipase L2 (2-acylglycerophosphotidate, n-C14:1), EC 3.1.1.5
   2-tetradec-7-enoyl-sn-glycerol 3-phosphate + H2O => Glycerol 3-phosphate + 2 H+ + tetradecenoate (n-C14:1)  (cytosol)
   Genes: 445974.6.peg.1117 or 445974.6.peg.180

149. Lysophospholipase L2 (2-acylglycerophosphotidate, n-C16:0), EC 3.1.1.5
   2-hexadecanoyl-sn-glycerol 3-phosphate + H2O => Glycerol 3-phosphate + 2 H+ + Hexadecanoate (n-C16:0)  (cytosol)
   Genes: 445974.6.peg.1117 or 445974.6.peg.180

150. Lysophospholipase L2 (2-acylglycerophosphotidate, n-C16:1)
   2-hexadec-9-enoyl-sn-glycerol 3-phosphate + H2O => Glycerol 3-phosphate + 2 H+ + Hexadecenoate (n-C16:1)  (cytosol)
   Genes: 445974.6.peg.1117 or 445974.6.peg.180

151. Lysophospholipase L2 (2-acylglycerophosphotidate, n-C18:0), EC 3.1.1.5
   2-octadecanoyl-sn-glycerol 3-phosphate + H2O => Glycerol 3-phosphate + 2 H+ + octadecanoate (n-C18:0)  (cytosol)
   Genes: 445974.6.peg.1117 or 445974.6.peg.180

152. Lysophospholipase L2 (2-acylglycerophosphotidate, n-C18:1)
   2-octadec-11-enoyl-sn-glycerol 3-phosphate + H2O => Glycerol 3-phosphate + 2 H+ + octadecenoate (n-C18:1)  (cytosol)
   Genes: 445974.6.peg.1117 or 445974.6.peg.180

153. Lysophospholipase L2 (2-acylglycerophosphoethanolamine, n-C12:0)
   2-Acyl-sn-glycero-3-phosphoethanolamine (n-C12:0) + H2O => laurate + sn-Glycero-3-phosphoethanolamine + H+  (cytosol)
   Genes: 445974.6.peg.1117 or 445974.6.peg.180

154. Lysophospholipase L2 (2-acylglycerophosphoethanolamine, n-C14:0)
   2-Acyl-sn-glycero-3-phosphoethanolamine (n-C14:0) + H2O => sn-Glycero-3-phosphoethanolamine + H+ + tetradecanoate (n-C14:0)  (cytosol)
   Genes: 445974.6.peg.1117 or 445974.6.peg.180

155. Lysophospholipase L2 (2-acylglycerophosphoethanolamine, n-C14:1)
   2-Acyl-sn-glycero-3-phosphoethanolamine (n-C14:1) + H2O => sn-Glycero-3-phosphoethanolamine + H+ + tetradecenoate (n-C14:1)  (cytosol)
   Genes: 445974.6.peg.1117 or 445974.6.peg.180

156. Lysophospholipase L2 (2-acylglycerophosphoethanolamine, n-C16:0), EC 3.1.1.5
   2-Acyl-sn-glycero-3-phosphoethanolamine (n-C16:0) + H2O => sn-Glycero-3-phosphoethanolamine + H+ + Hexadecanoate (n-C16:0)  (cytosol)
   Genes: 445974.6.peg.1117 or 445974.6.peg.180

157. Lysophospholipase L2 (2-acylglycerophosphoethanolamine, n-C16:1)
   2-Acyl-sn-glycero-3-phosphoethanolamine (n-C16:1) + H2O => sn-Glycero-3-phosphoethanolamine + H+ + Hexadecenoate (n-C16:1)  (cytosol)
   Genes: 445974.6.peg.1117 or 445974.6.peg.180

158. Lysophospholipase L2 (2-acylglycerophosphoethanolamine, n-C18:0), EC 3.1.1.5
   2-Acyl-sn-glycero-3-phosphoethanolamine (n-C18:0) + H2O => sn-Glycero-3-phosphoethanolamine + H+ + octadecanoate (n-C18:0)  (cytosol)
   Genes: 445974.6.peg.1117 or 445974.6.peg.180

159. Lysophospholipase L2 (2-acylglycerophosphoethanolamine, n-C18:1)
   2-Acyl-sn-glycero-3-phosphoethanolamine (n-C18:1) + H2O => sn-Glycero-3-phosphoethanolamine + H+ + octadecenoate (n-C18:1)  (cytosol)
   Genes: 445974.6.peg.1117 or 445974.6.peg.180

160. Lysophospholipase L2 (2-acylglycerophosphoglycerol, n-C12:0)
   2-Acyl-sn-glycero-3-phosphoglycerol (n-C12:0) + H2O => laurate + Glycerophosphoglycerol + H+  (cytosol)
   Genes: 445974.6.peg.1117 or 445974.6.peg.180

161. Lysophospholipase L2 (2-acylglycerophosphoglycerol, n-C14:0)
   2-Acyl-sn-glycero-3-phosphoglycerol (n-C14:0) + H2O => Glycerophosphoglycerol + H+ + tetradecanoate (n-C14:0)  (cytosol)
   Genes: 445974.6.peg.1117 or 445974.6.peg.180

162. Lysophospholipase L2 (2-acylglycerophosphoglycerol, n-C14:1)
   2-Acyl-sn-glycero-3-phosphoglycerol (n-C14:1) + H2O => Glycerophosphoglycerol + H+ + tetradecenoate (n-C14:1)  (cytosol)
   Genes: 445974.6.peg.1117 or 445974.6.peg.180

163. Lysophospholipase L2 (2-acylglycerophosphoglycerol, n-C16:0)
   2-Acyl-sn-glycero-3-phosphoglycerol (n-C16:0) + H2O => Glycerophosphoglycerol + H+ + Hexadecanoate (n-C16:0)  (cytosol)
   Genes: 445974.6.peg.1117 or 445974.6.peg.180

164. Lysophospholipase L2 (2-acylglycerophosphoglycerol, n-C16:1)
   2-Acyl-sn-glycero-3-phosphoglycerol (n-C16:1) + H2O => Glycerophosphoglycerol + H+ + Hexadecenoate (n-C16:1)  (cytosol)
   Genes: 445974.6.peg.1117 or 445974.6.peg.180

165. Lysophospholipase L2 (2-acylglycerophosphoglycerol, n-C18:0)
   2-Acyl-sn-glycero-3-phosphoglycerol (n-C18:0) + H2O => Glycerophosphoglycerol + H+ + octadecanoate (n-C18:0)  (cytosol)
   Genes: 445974.6.peg.1117 or 445974.6.peg.180

166. Lysophospholipase L2 (2-acylglycerophosphoglycerol, n-C18:1)
   2-Acyl-sn-glycero-3-phosphoglycerol (n-C18:1) + H2O => Glycerophosphoglycerol + H+ + octadecenoate (n-C18:1)  (cytosol)
   Genes: 445974.6.peg.1117 or 445974.6.peg.180

Subsystem: Glycerophospholipid metabolism